Limosilactobacillus_ingluviei_MAG_01_testmultiplegenomes (TheMEMOLab/SalmonMicrobialGenomeAtlas_SMGA): Pyrimidine catabolism
Organism: Limosilactobacillus ingluviei
10 reactions and 8 genes.

1. DCMP Deaminase (DCMPDA), EC 3.5.4.12
   dCMP + H2O + H+ ⇌ dUMP + Ammonium  (cytosol)
   Genes: Limosilactobacillus_ingluviei_MAG_01__testmultiplegenomes.RAST.CDS.922

2. 5-Nucleotidase (dUMP) (NTD1), EC 3.1.3.5, 3.1.3.89
   dUMP + H2O → Deoxyuridine + phosphate  (cytosol)
   Genes: Limosilactobacillus_ingluviei_MAG_01__testmultiplegenomes.RAST.CDS.180 or (Limosilactobacillus_ingluviei_MAG_01__testmultiplegenomes.RAST.CDS.143 or Limosilactobacillus_ingluviei_MAG_01__testmultiplegenomes.RAST.CDS.1092 or Limosilactobacillus_ingluviei_MAG_01__testmultiplegenomes.RAST.CDS.29)

3. DUTP Diphosphatase (DUTPDP), EC 3.6.1.-, 3.6.1.23, 3.6.1.9
   dUTP + H2O → dUMP + H+ + Diphosphate  (cytosol)
   Genes: Limosilactobacillus_ingluviei_MAG_01__testmultiplegenomes.RAST.CDS.1102

4. 5-Nucleotidase (UMP) (NTD2), EC 3.1.3.5
   H2O + UMP → phosphate + Uridine  (cytosol)
   Genes: (Limosilactobacillus_ingluviei_MAG_01__testmultiplegenomes.RAST.CDS.1092 or Limosilactobacillus_ingluviei_MAG_01__testmultiplegenomes.RAST.CDS.29 or Limosilactobacillus_ingluviei_MAG_01__testmultiplegenomes.RAST.CDS.143) or Limosilactobacillus_ingluviei_MAG_01__testmultiplegenomes.RAST.CDS.180

5. Pyrimidine-Nucleoside Phosphorylase (Uracil) (PYNP2r), EC 2.4.2.2, 2.4.2.3
   phosphate + Uridine ⇌ alpha-D-Ribose 1-phosphate + uracil  (cytosol)
   Genes: Limosilactobacillus_ingluviei_MAG_01__testmultiplegenomes.RAST.CDS.488

6. pyrimidine nucleoside phosphorylase cytosine (PYNP1r)
   cytosine + alpha-D-Ribose 1-phosphate ⇌ Cytidine + phosphate  (cytosol)
   Genes: Limosilactobacillus_ingluviei_MAG_01__testmultiplegenomes.RAST.CDS.488

7. 5-Nucleotidase (dCMP) (NTD3), EC 3.1.3.5, 3.1.3.89
   dCMP + H2O → Deoxycytidine + phosphate  (cytosol)
   Genes: Limosilactobacillus_ingluviei_MAG_01__testmultiplegenomes.RAST.CDS.180 or (Limosilactobacillus_ingluviei_MAG_01__testmultiplegenomes.RAST.CDS.29 or Limosilactobacillus_ingluviei_MAG_01__testmultiplegenomes.RAST.CDS.1092 or Limosilactobacillus_ingluviei_MAG_01__testmultiplegenomes.RAST.CDS.143) or Limosilactobacillus_ingluviei_MAG_01__testmultiplegenomes.RAST.CDS.905

8. 5-Nucleotidase (CMP) (NTD4), EC 3.1.3.5, 3.1.3.91
   CMP + H2O → Cytidine + phosphate  (cytosol)
   Genes: (Limosilactobacillus_ingluviei_MAG_01__testmultiplegenomes.RAST.CDS.29 or Limosilactobacillus_ingluviei_MAG_01__testmultiplegenomes.RAST.CDS.1092 or Limosilactobacillus_ingluviei_MAG_01__testmultiplegenomes.RAST.CDS.143) or Limosilactobacillus_ingluviei_MAG_01__testmultiplegenomes.RAST.CDS.180

9. 5-Nucleotidase (dTMP) (NTD5), EC 3.1.3.35, 3.1.3.5, 3.1.3.89
   dTMP + H2O → phosphate + Thymidine  (cytosol)
   Genes: (Limosilactobacillus_ingluviei_MAG_01__testmultiplegenomes.RAST.CDS.29 or Limosilactobacillus_ingluviei_MAG_01__testmultiplegenomes.RAST.CDS.1092 or Limosilactobacillus_ingluviei_MAG_01__testmultiplegenomes.RAST.CDS.143) or Limosilactobacillus_ingluviei_MAG_01__testmultiplegenomes.RAST.CDS.180

10. Thymidine Phosphorylase (TMDPP), EC 2.4.2.2, 2.4.2.4
   phosphate + Thymidine ⇌ 2-Deoxy-D-ribose 1-phosphate + Thymine  (cytosol)
   Genes: Limosilactobacillus_ingluviei_MAG_01__testmultiplegenomes.RAST.CDS.488

Genes: Limosilactobacillus_ingluviei_MAG_01__testmultiplegenomes.RAST.CDS.922, Limosilactobacillus_ingluviei_MAG_01__testmultiplegenomes.RAST.CDS.1102, Limosilactobacillus_ingluviei_MAG_01__testmultiplegenomes.RAST.CDS.180, Limosilactobacillus_ingluviei_MAG_01__testmultiplegenomes.RAST.CDS.143, Limosilactobacillus_ingluviei_MAG_01__testmultiplegenomes.RAST.CDS.1092, Limosilactobacillus_ingluviei_MAG_01__testmultiplegenomes.RAST.CDS.29, Limosilactobacillus_ingluviei_MAG_01__testmultiplegenomes.RAST.CDS.905, Limosilactobacillus_ingluviei_MAG_01__testmultiplegenomes.RAST.CDS.488